Gut microbiome atlas model msp_0011: Lipoic acid metabolism
Organism: Bacteroides thetaiotaomicron (metagenomic species pangenome msp_0011)
4 reactions.
The model file names no subsystems; reactions are grouped by the subsystem or pathway that their identifiers have in BiGG, VMH, KEGG or MetaCyc, so a group may be only a fragment of its pathway.

- Octanoyl-ACP + Apoprotein => H+ + ACP + Protein N6-(octanoyl)lysine in the cytosol. octanoyl-[acp]:protein N6-octanoyltransferase (EC 2.3.1.181), no gene assigned.
- 2 S-Adenosyl-L-methionine + 2 S + Protein N6-(octanoyl)lysine => 2 L-Methionine + 2 5'-Deoxyadenosine + Protein N6-(lipoyl)lysine in the cytosol. protein N6-(octanoyl)lysine:sulfur sulfurtransferase (EC 2.8.1.8), no gene assigned.
- ATP + H+ + Lipoate <=> PPi + Lipoyl-AMP in the cytosol. ATP:lipoate adenylyltransferase (EC 2.7.7.63), no gene assigned.
- Lipoyl-AMP + Apoprotein => AMP + H+ + Protein N6-(lipoyl)lysine in the cytosol. rxn07585 (EC 2.7.7.63), no gene assigned.